BU (cumbof/muODE): urea cycle
Organism: an organism or community that the file does not name
4 reactions and 5 genes.

1. Carbon-dioxide:ammonia ligase (ADP-forming,carbamate-phosphorylating) (rxn00113_c0), EC 6.3.4.16
   CO2 + H2O + 2 ATP + NH3 => 3 H+ + 2 ADP + Phosphate + Carbamoylphosphate  (cytosol)
   Genes: CP102263_1_3088 or CP102263_1_345

2. L-Citrulline:L-aspartate ligase (AMP-forming) (rxn01434_c0), EC 6.3.4.5
   ATP + L-Aspartate + Citrulline => 2 H+ + AMP + PPi + L-Argininosuccinate  (cytosol)
   Genes: CP102263_1_455

3. 2-(Nomega-L-arginino)succinate arginine-lyase (fumarate-forming) (rxn00802_c0), EC 4.3.2.1
   L-Argininosuccinate <=> Fumarate + L-Arginine  (cytosol)
   Genes: CP102263_1_463

4. rxn07456 (rxn07456_c0), EC 6.3.5.5
   2 ATP + H2CO3 + NH3 => 2 H+ + 2 ADP + Phosphate + Carbamoylphosphate  (cytosol)
   Genes: (CP102263_1_3088 or CP102263_1_345) and CP102263_1_3089

Genes: CP102263_1_3088, CP102263_1_345, CP102263_1_463, CP102263_1_455, CP102263_1_3089